Pathway: Metabolic pathways - Shewanella glacialimarina (part 8 of 8)
KEGG pathway sgla01100
Organism: Shewanella glacialimarina (Prokaryotes > Bacteria > other Gammaproteobacteria > Shewanella)
Genes are placed on KEGG's reference pathway by orthology. The organism may not use every step.
Only part of this genome's gene assignments is listed here.

## Further reactions
- GM3 <=> GM2. GM2 + H2O <=> GM3 + N-Acetyl-D-galactosamine (R06004, EC 3.2.1.52). Catalysed by hexosaminidase: FJ709_05110.
- CDP-diacylglycerol <=> Phosphatidylglycerophosphate. CDP-diacylglycerol + sn-Glycerol 3-phosphate <=> CMP + Phosphatidylglycerophosphate (R01801, EC 2.7.8.5). Catalysed by CDP-diacylglycerol---glycerol-3-phosphate 3-phosphatidyltransferase: pgsA (FJ709_05940).
- Phosphatidylglycerophosphate <=> Phosphatidylglycerol. Phosphatidylglycerophosphate + H2O <=> Phosphatidylglycerol + Orthophosphate (R02029, EC 3.1.3.27). Catalysed by phosphatidylglycerophosphatase A: FJ709_14115.
- D-Glucose 6-phosphate <=> D-Fructose 6-phosphate (R00771, EC 5.3.1.9). Catalysed by glucose-6-phosphate isomerase: FJ709_04960.
- Lactosylceramide sulfate <=> Gangliotriaosylceramide-II3 sulfate. Gangliotriaosylceramide-II3 sulfate + H2O <=> Lactosylceramide sulfate + N-Acetyl-D-galactosamine (R12963, EC 3.2.1.52). Catalysed by hexosaminidase: FJ709_05110.
- Glutathione <=> Cys-Gly. Glutathione + H2O <=> Cys-Gly + L-Glutamate (R00494, EC 3.4.19.13). Catalysed by gamma-glutamyltranspeptidase / glutathione hydrolase: ggt (FJ709_09220).
- Cys-Gly <=> Glycine + L-Cysteine. Cys-Gly + H2O <=> L-Cysteine + Glycine (R00899, EC 3.4.11.1, 3.4.11.2, 3.4.11.23, 3.4.13.-). Catalysed by leucyl aminopeptidase: FJ709_14795, pepA (FJ709_15080); aminopeptidase N: pepN (FJ709_10605), pepN (FJ709_15765); dipeptidase D: FJ709_14800; PepB aminopeptidase: pepB (FJ709_16295).
- Glutathione <=> (5-L-Glutamyl)-L-amino acid. Glutathione + L-Amino acid <=> Cys-Gly + (5-L-Glutamyl)-L-amino acid (R01262, EC 2.3.2.2). Catalysed by gamma-glutamyltranspeptidase / glutathione hydrolase: ggt.
- Glutathione <=> R-S-Glutathione. RX + Glutathione <=> Halide + R-S-Glutathione (R03522, EC 2.5.1.18). Catalysed by glutathione S-transferase: FJ709_06630, FJ709_07085, FJ709_09725, FJ709_15430.
- R-S-Glutathione <=> R-S-Cysteinylglycine. R-S-Glutathione + H2O <=> R-S-Cysteinylglycine + L-Glutamate (R03916, EC 2.3.2.2). Catalysed by gamma-glutamyltranspeptidase / glutathione hydrolase: ggt.
- R-S-Cysteinylglycine <=> S-Substituted L-cysteine. R-S-Cysteinylglycine + H2O <=> S-Substituted L-cysteine + Glycine (R04951, EC 3.4.11.1, 3.4.11.2, 3.4.11.23, 3.4.13.-). Catalysed by leucyl aminopeptidase: FJ709_14795, pepA; aminopeptidase N: pepN; dipeptidase D: FJ709_14800; PepB aminopeptidase: pepB.
- Glutathione disulfide <=> Glutathione. 2 Glutathione + NADP+ <=> Glutathione disulfide + NADPH + H+ (R00115, EC 1.8.1.7). Catalysed by glutathione reductase (NADPH): gorA (FJ709_00700).
- Glutathione disulfide <=> Glutathione. Hydrogen peroxide + 2 Glutathione <=> Glutathione disulfide + 2 H2O (R00274, EC 1.11.1.9). Catalysed by glutathione peroxidase: FJ709_05250, FJ709_12405.
- Glutathione disulfide <=> Glutathione. 2 Glutathione + ROOH <=> Glutathione disulfide + H2O + ROH (R12578, EC 1.11.1.27). Catalysed by glutaredoxin/glutathione-dependent peroxiredoxin: FJ709_00985.
- Peptide <=> L-Proline. Peptide + H2O <=> L-Proline + Peptide (R00135, EC 3.4.11.5). Catalysed by proline iminopeptidase: FJ709_18080.
- 4-Hydroxy-2-oxoglutarate <=> Glyoxylate. 4-Hydroxy-2-oxoglutarate <=> Pyruvate + Glyoxylate (R00470, EC 4.1.3.42). Catalysed by 2-dehydro-3-deoxyphosphogluconate aldolase / (4S)-4-hydroxy-2-oxoglutarate aldolase: FJ709_10335.
- L-Asparagine <=> L-Aspartate. L-Asparagine + H2O <=> L-Aspartate + Ammonia (R00485, EC 3.5.1.1). Catalysed by L-asparaginase: ansA (FJ709_09380); L-asparaginase / beta-aspartyl-peptidase: FJ709_07175.
- L-Asparagine <=> L-Aspartate. ATP + L-Aspartate + L-Glutamine + H2O <=> AMP + Diphosphate + L-Asparagine + L-Glutamate (R00578, EC 6.3.5.4). Catalysed by asparagine synthase (glutamine-hydrolysing): FJ709_08405.
- ITP <=> IDP. ITP + H2O <=> IDP + Orthophosphate (R00719, EC 3.6.1.73). Catalysed by inosine/xanthosine triphosphatase: yjjX (FJ709_03475).
- ITP <=> IMP. ITP + H2O <=> IMP + Diphosphate (R00720, EC 3.6.1.66). Catalysed by XTP/dITP diphosphohydrolase: rdgB; nucleoside triphosphate diphosphatase: mazG.
- ITP <=> IDP. ATP + IDP <=> ADP + ITP (R00722, EC 2.7.4.6). Catalysed by nucleoside-diphosphate kinase: FJ709_07525.
- Ethanol <=> Acetaldehyde. Ethanol + NAD+ <=> Acetaldehyde + NADH + H+ (R00754, EC 1.1.1.1). Catalysed by S-(hydroxymethyl)glutathione dehydrogenase / alcohol dehydrogenase: FJ709_19495; acetaldehyde dehydrogenase / alcohol dehydrogenase: adhE; alcohol dehydrogenase: yiaY.
- ADP-ribose <=> D-Ribose 5-phosphate. ADP-ribose + H2O <=> AMP + D-Ribose 5-phosphate (R01054, EC 3.6.1.13, 3.6.1.-). Catalysed by ADP-ribose diphosphatase: FJ709_16740; ADP compounds hydrolase: nudE (FJ709_00585).
- Butanal <=> Butanoyl-CoA. Butanal + CoA + NAD+ <=> Butanoyl-CoA + NADH + H+ (R01172, EC 1.2.1.10). Catalysed by acetaldehyde dehydrogenase / alcohol dehydrogenase: adhE.
- O-Acetyl-L-homoserine <=> L-Homocysteine. O-Acetyl-L-homoserine + Hydrogen sulfide <=> L-Homocysteine + Acetate (R01287, EC 2.5.1.49). Catalysed by O-acetylhomoserine (thiol)-lyase: FJ709_03180.
- Cob(I)alamin <=> Cobamide coenzyme. ATP + Cob(I)alamin <=> Triphosphate + Cobamide coenzyme (R01492, EC 2.5.1.17). Catalysed by cob(I)alamin adenosyltransferase: cobO.
- Deoxycytidine <=> dCMP. dCMP + H2O <=> Deoxycytidine + Orthophosphate (R01664, EC 3.1.3.5, 3.1.3.-). Catalysed by 5'-nucleotidase: FJ709_13440; 5'-nucleotidase: FJ709_08415; 5'/3'-nucleotidase: surE; pyrimidine 5'-nucleotidase: FJ709_01595; 5'-nucleotidase / UDP-sugar diphosphatase: FJ709_01945, FJ709_09335.
- Pyridoxal <=> Pyridoxamine. Pyridoxamine + H2O + Oxygen <=> Pyridoxal + Ammonia + Hydrogen peroxide (R01710, EC 1.4.3.5). Catalysed by pyridoxamine 5'-phosphate oxidase: pdxH.
- Pyridoxal <=> Pyridoxine. Pyridoxine + Oxygen <=> Pyridoxal + Hydrogen peroxide (R01711, EC 1.4.3.5). Catalysed by pyridoxamine 5'-phosphate oxidase: pdxH.
- (R)-S-Lactoylglutathione <=> (R)-Lactate. (R)-S-Lactoylglutathione + H2O <=> Glutathione + (R)-Lactate (R01736, EC 3.1.2.6). Catalysed by hydroxyacylglutathione hydrolase: FJ709_07795, gloB (FJ709_09570).
- O-Acetyl-L-homoserine <=> L-Homoserine. Acetyl-CoA + L-Homoserine <=> CoA + O-Acetyl-L-homoserine (R01776, EC 2.3.1.31). Catalysed by homoserine O-succinyltransferase/O-acetyltransferase: metA.
- D-Glucosamine <=> D-Glucosamine 6-phosphate. ATP + D-Glucosamine <=> ADP + D-Glucosamine 6-phosphate (R01961, EC 2.7.1.8). Catalysed by glucosamine kinase: FJ709_05115.
- O-Acetyl-L-homoserine <=> L-Homocysteine. O-Acetyl-L-homoserine + Thiosulfate + Thioredoxin + H+ <=> L-Homocysteine + Sulfite + Thioredoxin disulfide + Acetate (R02026). Catalysed by cystathionine gamma-synthase: metB; O-acetylhomoserine (thiol)-lyase: FJ709_03180.
- Mannitol <=> D-Mannitol 1-phosphate. D-Mannitol 1-phosphate + H2O <=> Mannitol + Orthophosphate (R02167, EC 3.1.3.22). Catalysed by mannitol-1-/sugar-/sorbitol-6-/2-deoxyglucose-6-phosphatase: hxpB (FJ709_01525).
- Arachidonate <=> Phosphatidylcholine. Phosphatidylcholine + H2O <=> 1-Acyl-sn-glycero-3-phosphocholine + Arachidonate (R01317, EC 3.1.1.4). Catalysed by phospholipase A1/A2: FJ709_03415.
- Nicotinamide-beta-riboside <=> Nicotinamide. Nicotinamide-beta-riboside + Orthophosphate <=> Nicotinamide + alpha-D-Ribose 1-phosphate (R02294, EC 2.4.2.1). Catalysed by purine-nucleoside phosphorylase: deoD.
- Nicotinamide-beta-riboside <=> Nicotinamide D-ribonucleotide. Nicotinamide D-ribonucleotide + H2O <=> Nicotinamide-beta-riboside + Orthophosphate (R02323, EC 3.1.3.5). Catalysed by 5'-nucleotidase: FJ709_13440; 5'-nucleotidase: FJ709_08415; 5'/3'-nucleotidase: surE; 5'-nucleotidase / UDP-sugar diphosphatase: FJ709_01945, FJ709_09335.
- Nicotinamide D-ribonucleotide <=> NAD+. NAD+ + H2O <=> AMP + Nicotinamide D-ribonucleotide (R00103, EC 3.6.1.9). Catalysed by nucleoside triphosphate diphosphatase: mazG.
- Nicotinamide D-ribonucleotide <=> NAD+. ATP + Nicotinamide D-ribonucleotide <=> Diphosphate + NAD+ (R00137, EC 2.7.7.18). Catalysed by nicotinate-nucleotide adenylyltransferase: nadD.
- Nicotinamide D-ribonucleotide <=> Nicotinate D-ribonucleotide. Nicotinamide D-ribonucleotide + H2O <=> Nicotinate D-ribonucleotide + Ammonia (R02322, EC 3.5.1.42). Catalysed by nicotinamide-nucleotide amidase: FJ709_18530.
- Deoxycytidine <=> Deoxyuridine. Deoxycytidine + H2O <=> Deoxyuridine + Ammonia (R02485, EC 3.5.4.5). Catalysed by cytidine deaminase: cdd.
- Deoxyuridine <=> dUMP. ATP + Deoxyuridine <=> ADP + dUMP (R02099, EC 2.7.1.21). Catalysed by thymidine kinase: FJ709_12335.
- Deoxyuridine <=> dUMP. dUMP + H2O <=> Deoxyuridine + Orthophosphate (R02102, EC 3.1.3.5, 3.1.3.-). Catalysed by 5'-nucleotidase: FJ709_13440; 5'-nucleotidase: FJ709_08415; 5'/3'-nucleotidase: surE; pyrimidine 5'-nucleotidase: FJ709_01595; 5'-nucleotidase / UDP-sugar diphosphatase: FJ709_01945, FJ709_09335.
- Deoxyuridine <=> Uracil. Deoxyuridine + Orthophosphate <=> Uracil + 2-Deoxy-D-ribose 1-phosphate (R02484, EC 2.4.2.3, 2.4.2.4, 2.4.2.1). Catalysed by uridine phosphorylase: FJ709_17235; thymidine phosphorylase: deoA; purine-nucleoside phosphorylase: deoD.
- (R)-S-Lactoylglutathione <=> Methylglyoxal. (R)-S-Lactoylglutathione <=> Glutathione + Methylglyoxal (R02530, EC 4.4.1.5). Catalysed by lactoylglutathione lyase: gloA (FJ709_09985).
- beta-D-Fructose 6-phosphate <=> alpha-D-Glucose 6-phosphate. alpha-D-Glucose 6-phosphate <=> beta-D-Fructose 6-phosphate (R02740, EC 5.3.1.9). Catalysed by glucose-6-phosphate isomerase: FJ709_04960.
- 2-Deoxy-D-ribose 1-phosphate <=> 2-Deoxy-D-ribose 5-phosphate (R02749, EC 5.4.2.7). Catalysed by phosphopentomutase: FJ709_04805.
- 2-Deoxy-D-ribose 5-phosphate <=> D-Glyceraldehyde 3-phosphate. 2-Deoxy-D-ribose 5-phosphate <=> D-Glyceraldehyde 3-phosphate + Acetaldehyde (R01066, EC 4.1.2.4). Catalysed by deoxyribose-phosphate aldolase: deoC (FJ709_04795).
- 3-Oxoacyl-[acyl-carrier protein] <=> (3R)-3-Hydroxyacyl-[acyl-carrier protein]. (3R)-3-Hydroxyacyl-[acyl-carrier protein] + NADP+ <=> 3-Oxoacyl-[acyl-carrier protein] + NADPH + H+ (R02767, EC 1.1.1.100). Catalysed by 3-oxoacyl-[acyl-carrier protein] reductase: fabG, FJ709_11850, FJ709_13160.
- (3R)-3-Hydroxyacyl-[acyl-carrier protein] <=> trans-2,3-Dehydroacyl-[acyl-carrier protein]. (3R)-3-Hydroxyacyl-[acyl-carrier protein] <=> trans-2,3-Dehydroacyl-[acyl-carrier protein] + H2O (R10208, EC 4.2.1.59). Catalysed by 3-hydroxyacyl-[acyl-carrier protein] dehydratase / trans-2-decenoyl-[acyl-carrier protein] isomerase: fabA; 3-hydroxyacyl-[acyl-carrier-protein] dehydratase: fabZ.
- UDP-N-acetylmuramoyl-L-alanine <=> UDP-N-acetylmuramoyl-L-alanyl-D-glutamate. ATP + UDP-N-acetylmuramoyl-L-alanine + D-Glutamate <=> ADP + Orthophosphate + UDP-N-acetylmuramoyl-L-alanyl-D-glutamate (R02783, EC 6.3.2.9). Catalysed by UDP-N-acetylmuramoylalanine--D-glutamate ligase: FJ709_01350.
- UDP-N-acetylmuramoyl-L-alanyl-gamma-D-glutamyl-L-lysine <=> UDPMurNAc(oyl-L-Ala-D-gamma-Glu-L-Lys-D-Ala-D-Ala). ATP + UDP-N-acetylmuramoyl-L-alanyl-gamma-D-glutamyl-L-lysine + D-Alanyl-D-alanine <=> ADP + Orthophosphate + UDPMurNAc(oyl-L-Ala-D-gamma-Glu-L-Lys-D-Ala-D-Ala) (R04573, EC 6.3.2.10). Catalysed by UDP-N-acetylmuramoyl-tripeptide--D-alanyl-D-alanine ligase: murF.
- UDPMurNAc(oyl-L-Ala-D-gamma-Glu-L-Lys-D-Ala-D-Ala) <=> MurAc(oyl-L-Ala-D-gamma-Glu-L-Lys-D-Ala-D-Ala)-diphospho-undecaprenol. UDPMurNAc(oyl-L-Ala-D-gamma-Glu-L-Lys-D-Ala-D-Ala) + di-trans,poly-cis-Undecaprenyl phosphate <=> UMP + MurAc(oyl-L-Ala-D-gamma-Glu-L-Lys-D-Ala-D-Ala)-diphospho-undecaprenol (R05629, EC 2.7.8.13). Catalysed by phospho-N-acetylmuramoyl-pentapeptide-transferase: mraY.
- MurAc(oyl-L-Ala-D-gamma-Glu-L-Lys-D-Ala-D-Ala)-diphospho-undecaprenol <=> Undecaprenyl-diphospho-N-acetylmuramoyl-(N-acetylglucosamine)-L-alanyl-gamma-D-glutamyl-L-lysyl-D-alanyl-D-alanine. MurAc(oyl-L-Ala-D-gamma-Glu-L-Lys-D-Ala-D-Ala)-diphospho-undecaprenol + UDP-N-acetyl-alpha-D-glucosamine <=> Undecaprenyl-diphospho-N-acetylmuramoyl-(N-acetylglucosamine)-L-alanyl-gamma-D-glutamyl-L-lysyl-D-alanyl-D-alanine + UDP (R05662, EC 2.4.1.227). Catalysed by UDP-N-acetylglucosamine--N-acetylmuramyl-(pentapeptide) pyrophosphoryl-undecaprenol N-acetylglucosamine transferase: murG.
- XTP <=> Xanthosine 5'-phosphate. XTP + H2O <=> Xanthosine 5'-phosphate + Diphosphate (R02720, EC 3.6.1.66). Catalysed by XTP/dITP diphosphohydrolase: rdgB.
- Pantetheine <=> Pantetheine 4'-phosphate. ATP + Pantetheine <=> ADP + Pantetheine 4'-phosphate (R02971, EC 2.7.1.33). Catalysed by type I pantothenate kinase: FJ709_18830.
- Leukotriene B4 <=> Leukotriene A4. Leukotriene A4 + H2O <=> Leukotriene B4 (R03057, EC 3.3.2.6). Catalysed by leukotriene-A4 hydrolase: FJ709_12665.
- UDP-N-acetylmuramoyl-L-alanine <=> UDP-N-acetylmuramate. ATP + UDP-N-acetylmuramate + L-Alanine <=> ADP + Orthophosphate + UDP-N-acetylmuramoyl-L-alanine (R03193, EC 6.3.2.8). Catalysed by UDP-N-acetylmuramate--alanine ligase: murC (FJ709_01365).
- O-Acetyl-L-homoserine <=> L-Cystathionine. O-Acetyl-L-homoserine + L-Cysteine <=> L-Cystathionine + Acetate (R03217, EC 2.5.1.48). Catalysed by cystathionine gamma-synthase: metB.
- 2',3'-Cyclic AMP <=> 3'-AMP. 2',3'-Cyclic AMP + H2O <=> 3'-AMP (R03537, EC 3.1.4.16). Catalysed by 2',3'-cyclic-nucleotide 2'-phosphodiesterase / 3'-nucleotidase: FJ709_09200.
- 3'-AMP <=> Adenosine. 3'-AMP + H2O <=> Adenosine + Orthophosphate (R01562, EC 3.1.3.6). Catalysed by 2',3'-cyclic-nucleotide 2'-phosphodiesterase / 3'-nucleotidase: FJ709_09200; 5'/3'-nucleotidase: surE.
- 2',3'-Cyclic UMP <=> 3'-UMP. 2',3'-Cyclic UMP + H2O <=> 3'-UMP (R03538, EC 3.1.4.16). Catalysed by 2',3'-cyclic-nucleotide 2'-phosphodiesterase / 3'-nucleotidase: FJ709_09200.
- 3'-UMP <=> Uridine. 3'-UMP + H2O <=> Uridine + Orthophosphate (R01877, EC 3.1.3.6). Catalysed by 2',3'-cyclic-nucleotide 2'-phosphodiesterase / 3'-nucleotidase: FJ709_09200; 5'/3'-nucleotidase: surE.
- Carbamate <=> Carbamoyl phosphate. ATP + Carbamate <=> ADP + Carbamoyl phosphate (R01395, EC 6.3.5.5). Catalysed by carbamoyl-phosphate synthase large subunit: carB; carbamoyl-phosphate synthase small subunit: carA.
- L-Selenocysteine <=> L-Alanine + Hydrogen selenide. L-Selenocysteine + Reduced acceptor <=> Hydrogen selenide + L-Alanine + Acceptor (R03599, EC 4.4.1.16). Catalysed by cysteine desulfurase / selenocysteine lyase: sufS (FJ709_03460).
- Hydrogen selenide <=> Selenophosphoric acid. ATP + Hydrogen selenide + H2O <=> AMP + Selenophosphoric acid + Orthophosphate (R03595, EC 2.7.9.3). Catalysed by selenide, water dikinase: selD (FJ709_00600).
- Linoleate <=> Phosphatidylcholine. Phosphatidylcholine + H2O <=> 1-Acyl-sn-glycero-3-phosphocholine + Linoleate (R07064, EC 3.1.1.4). Catalysed by phospholipase A1/A2: FJ709_03415.
- Glutaminyl-tRNA <=> L-Glutamine. ATP + L-Glutamine + tRNA(Gln) <=> AMP + Diphosphate + Glutaminyl-tRNA (R03652, EC 6.1.1.18). Catalysed by glutaminyl-tRNA synthetase: glnS (FJ709_06170).
- 2',3'-Cyclic CMP <=> 3'-CMP. 2',3'-Cyclic CMP + H2O <=> 3'-CMP (R03929, EC 3.1.4.16). Catalysed by 2',3'-cyclic-nucleotide 2'-phosphodiesterase / 3'-nucleotidase: FJ709_09200.
- 3'-CMP <=> Cytidine. 3'-CMP + H2O <=> Cytidine + Orthophosphate (R02370, EC 3.1.3.6). Catalysed by 2',3'-cyclic-nucleotide 2'-phosphodiesterase / 3'-nucleotidase: FJ709_09200; 5'/3'-nucleotidase: surE.
- 3-Hydroxyisovaleryl-CoA <=> 3-Methylcrotonyl-CoA. 3-Hydroxyisovaleryl-CoA <=> 3-Methylcrotonyl-CoA + H2O (R04137, EC 4.2.1.17). Catalysed by 3-hydroxyacyl-CoA dehydrogenase / enoyl-CoA hydratase / 3-hydroxybutyryl-CoA epimerase: fadJ; 3-hydroxyacyl-CoA dehydrogenase / enoyl-CoA hydratase / 3-hydroxybutyryl-CoA epimerase / enoyl-CoA isomerase: fadB.
- Globoside <=> alpha-D-Galactosyl-(1->4)-beta-D-galactosyl-(1->4)-beta-D-glucosyl-(1<->1)-ceramide. alpha-D-Galactosyl-(1->4)-beta-D-galactosyl-(1->4)-beta-D-glucosyl-(1<->1)-ceramide + N-Acetyl-D-galactosamine <=> Globoside + H2O (R04184, EC 3.2.1.52). Catalysed by hexosaminidase: FJ709_05110.
- (2S,3S)-3-Hydroxy-2-methylbutanoyl-CoA <=> 2-Methylacetoacetyl-CoA. (2S,3S)-3-Hydroxy-2-methylbutanoyl-CoA + NAD+ <=> 2-Methylacetoacetyl-CoA + NADH + H+ (R04203, EC 1.1.1.35). Catalysed by 3-hydroxyacyl-CoA dehydrogenase / enoyl-CoA hydratase / 3-hydroxybutyryl-CoA epimerase: fadJ; 3-hydroxyacyl-CoA dehydrogenase / enoyl-CoA hydratase / 3-hydroxybutyryl-CoA epimerase / enoyl-CoA isomerase: fadB.
- (2S,3S)-3-Hydroxy-2-methylbutanoyl-CoA <=> 2-Methylbut-2-enoyl-CoA. (2S,3S)-3-Hydroxy-2-methylbutanoyl-CoA <=> 2-Methylbut-2-enoyl-CoA + H2O (R04204, EC 4.2.1.17). Catalysed by 3-hydroxyacyl-CoA dehydrogenase / enoyl-CoA hydratase / 3-hydroxybutyryl-CoA epimerase: fadJ; 3-hydroxyacyl-CoA dehydrogenase / enoyl-CoA hydratase / 3-hydroxybutyryl-CoA epimerase / enoyl-CoA isomerase: fadB.
- 2-Methylbut-2-enoyl-CoA <=> (S)-2-Methylbutanoyl-CoA. (S)-2-Methylbutanoyl-CoA + Acceptor <=> 2-Methylbut-2-enoyl-CoA + Reduced acceptor (R03172, EC 1.3.8.7). Catalysed by acyl-CoA dehydrogenase: FJ709_08730.
- N-Acetyl-D-galactosaminyl-(N-acetylneuraminyl)-D-galactosyl-D-glucosylceramide <=> GM3. N-Acetyl-D-galactosaminyl-(N-acetylneuraminyl)-D-galactosyl-D-glucosylceramide + H2O <=> GM3 + N-Acetyl-D-galactosamine (R04586, EC 3.2.1.52). Catalysed by hexosaminidase: FJ709_05110.
- L-Selenocysteine <=> L-Selenocystathionine. O-Phosphorylhomoserine + L-Selenocysteine <=> L-Selenocystathionine + Orthophosphate (R04944, EC 2.5.1.48). Catalysed by cystathionine gamma-synthase: metB.
- L-Selenocystathionine <=> Selenohomocysteine. L-Selenocystathionine + H2O <=> Selenohomocysteine + Ammonia + Pyruvate (R04941, EC 4.4.1.13). Catalysed by cysteine-S-conjugate beta-lyase: FJ709_11480; cysteine-S-conjugate beta-lyase: FJ709_05805.
- Selenohomocysteine <=> L-Selenomethionine. Selenohomocysteine + 5-Methyltetrahydropteroyltri-L-glutamate <=> L-Selenomethionine + Tetrahydropteroyltri-L-glutamate (R09365, EC 2.1.1.13, 2.1.1.14). Catalysed by 5-methyltetrahydrofolate--homocysteine methyltransferase: metH; 5-methyltetrahydropteroyltriglutamate--homocysteine methyltransferase: FJ709_08695.
- L-Selenomethionine <=> Methaneselenol. L-Selenomethionine + H2O <=> Methaneselenol + Ammonia + 2-Oxobutanoate (R04770, EC 4.4.1.11). Catalysed by methionine-gamma-lyase: FJ709_06015.
- L-Selenomethionine <=> Selenomethionyl-tRNA(Met). ATP + L-Selenomethionine + tRNA(Met) <=> AMP + Diphosphate + Selenomethionyl-tRNA(Met) (R04773, EC 6.1.1.10). Catalysed by methionyl-tRNA synthetase: metG (FJ709_10915).
- L-Selenocysteine <=> L-Selenocystathionine. O-Succinyl-L-homoserine + L-Selenocysteine <=> L-Selenocystathionine + Succinate (R04946, EC 2.5.1.48). Catalysed by cystathionine gamma-synthase: metB.
- GA2 <=> Lactosylceramide. GA2 + H2O <=> Lactosylceramide + N-Acetyl-D-galactosamine (R03492, EC 3.2.1.52). Catalysed by hexosaminidase: FJ709_05110.
- 2',3'-Cyclic GMP <=> Guanosine 3'-phosphate. 2',3'-Cyclic GMP + H2O <=> Guanosine 3'-phosphate (R05135, EC 3.1.4.16). Catalysed by 2',3'-cyclic-nucleotide 2'-phosphodiesterase / 3'-nucleotidase: FJ709_09200.
- Guanosine 3'-phosphate <=> Guanosine. Guanosine 3'-phosphate + H2O <=> Guanosine + Orthophosphate (R02148, EC 3.1.3.6). Catalysed by 2',3'-cyclic-nucleotide 2'-phosphodiesterase / 3'-nucleotidase: FJ709_09200; 5'/3'-nucleotidase: surE.
- trans-3-Chloroallyl aldehyde <=> trans-3-Chloro-2-propene-1-ol. trans-3-Chloro-2-propene-1-ol + NAD+ <=> trans-3-Chloroallyl aldehyde + NADH + H+ (R05233, EC 1.1.1.1). Catalysed by S-(hydroxymethyl)glutathione dehydrogenase / alcohol dehydrogenase: FJ709_19495; acetaldehyde dehydrogenase / alcohol dehydrogenase: adhE; alcohol dehydrogenase: yiaY.
- cis-3-Chloroallyl aldehyde <=> cis-3-Chloro-2-propene-1-ol. cis-3-Chloro-2-propene-1-ol + NAD+ <=> cis-3-Chloroallyl aldehyde + NADH + H+ (R05234, EC 1.1.1.1). Catalysed by S-(hydroxymethyl)glutathione dehydrogenase / alcohol dehydrogenase: FJ709_19495; acetaldehyde dehydrogenase / alcohol dehydrogenase: adhE; alcohol dehydrogenase: yiaY.
- Chloroacetic acid <=> Glycolate. Chloroacetic acid + H2O <=> Glycolate + Hydrochloric acid (R05287, EC 3.8.1.2). Catalysed by 2-haloacid dehalogenase: FJ709_14945.
- cis-2-Chloro-4-carboxymethylenebut-2-en-1,4-olide <=> 2-Chloromaleylacetate. cis-2-Chloro-4-carboxymethylenebut-2-en-1,4-olide + H2O <=> 2-Chloromaleylacetate (R05511, EC 3.1.1.45). Catalysed by carboxymethylenebutenolidase: FJ709_00855, FJ709_02690.
- Reduced riboflavin <=> Riboflavin. Reduced riboflavin + NADP+ <=> Riboflavin + NADPH + H+ (R05707, EC 1.5.1.41). Catalysed by NAD(P)H-flavin reductase: FJ709_17155.
- L-Allothreonine <=> Glycine. L-Allothreonine <=> Glycine + Acetaldehyde (R06171, EC 4.1.2.48). Catalysed by threonine aldolase: ltaE.
- 1-(1-Alkenyl)-sn-glycero-3-phosphoethanolamine <=> O-1-Alk-1-enyl-2-acyl-sn-glycero-3-phosphoethanolamine. O-1-Alk-1-enyl-2-acyl-sn-glycero-3-phosphoethanolamine + H2O <=> 1-(1-Alkenyl)-sn-glycero-3-phosphoethanolamine + Carboxylate (R07379, EC 3.1.1.4). Catalysed by phospholipase A1/A2: FJ709_03415.
- 4-Fluoromuconolactone <=> 2-Maleylacetate. 4-Fluoromuconolactone + H2O <=> 2-Maleylacetate + Hydrofluoric acid (R08121, EC 3.1.1.45). Catalysed by carboxymethylenebutenolidase: FJ709_00855, FJ709_02690.
- Reduced riboflavin <=> Riboflavin. Reduced riboflavin + NAD+ <=> Riboflavin + NADH + H+ (R09750, EC 1.5.1.41). Catalysed by NAD(P)H-flavin reductase: FJ709_17155.
- Linamarin <=> Acetone cyanohydrin. Linamarin + H2O <=> Acetone cyanohydrin + beta-D-Glucose (R10040, EC 3.2.1.21). Catalysed by beta-glucosidase: FJ709_07685; beta-glucosidase: FJ709_07675.
- (S)-2-Aminobutanoate <=> 2-Oxobutanoate. (S)-2-Aminobutanoate + 2-Oxoglutarate <=> 2-Oxobutanoate + L-Glutamate (R10991, EC 2.6.1.42). Catalysed by branched-chain amino acid aminotransferase: FJ709_01825.
- (S)-2-Aminobutanoate <=> gamma-L-Glutamyl-L-2-aminobutyrate. ATP + L-Glutamate + (S)-2-Aminobutanoate <=> ADP + Orthophosphate + gamma-L-Glutamyl-L-2-aminobutyrate (R10993, EC 6.3.2.2). Catalysed by glutamate---cysteine ligase: FJ709_13925.
- gamma-L-Glutamyl-L-2-aminobutyrate <=> Ophthalmate. ATP + gamma-L-Glutamyl-L-2-aminobutyrate + Glycine <=> ADP + Orthophosphate + Ophthalmate (R10994, EC 6.3.2.3). Catalysed by glutathione synthase: gshB.
- H. pylori KDO2-lipid IVA <=> Stearoyl-KDO2-lipid IVA. Octadecanoyl-[acyl-carrier protein] + H. pylori KDO2-lipid IVA <=> Stearoyl-KDO2-lipid IVA + Acyl-carrier protein (R12193, EC 2.3.1.-). Catalysed by Kdo2-lipid IVA lauroyltransferase/acyltransferase: lpxL.
- Acyl-[acyl-carrier protein] <=> Acyl phosphate. Acyl-[acyl-carrier protein] + Orthophosphate <=> Acyl phosphate + Acyl-carrier protein (R12240, EC 2.3.1.274). Catalysed by phosphate acyltransferase: plsX (FJ709_11365).
- Daidzin <=> Daidzein. Daidzin + H2O <=> Daidzein + beta-D-Glucose (R13051, EC 3.2.1.21). Catalysed by beta-glucosidase: FJ709_07685; beta-glucosidase: FJ709_07675.
- Acyl-[acyl-carrier protein] + Malonyl-[acyl-carrier protein] <=> 3-Oxoacyl-[acyl-carrier protein] + CO2 + Acyl-carrier protein (R02768, EC 2.3.1.179, 2.3.1.41). Catalysed by 3-oxoacyl-[acyl-carrier-protein] synthase I: fabB; 3-oxoacyl-[acyl-carrier-protein] synthase II: fabF.

## Other genes on the map
- ccoN (FJ709_09665): cytochrome-c oxidase, cbb3-type subunit I [K00404; EC 7.1.1.9]
- ccoO (FJ709_09660): cytochrome-c oxidase, cbb3-type subunit II [K00405]
- ccoP (FJ709_09650): cytochrome-c oxidase, cbb3-type subunit III [K00406]
- FJ709_09655: cbb3-type cytochrome c oxidase subunit 3 [K00407]
- petA (FJ709_16460): ubiquinol-cytochrome c reductase iron-sulfur subunit [K00411; EC 7.1.1.8]
- FJ709_16455: cytochrome bc complex cytochrome b subunit [K00412]
- FJ709_16450: cytochrome c1 [K00413]
- cydX (FJ709_13315): cytochrome bd-I oxidase subunit CydX [K00424; EC 7.1.1.7]
- FJ709_00605: acyl-CoA desaturase [K00507; EC 1.14.19.1]
- atpB (FJ709_19450): F0F1 ATP synthase subunit A [K02108]
- atpF (FJ709_19440): F0F1 ATP synthase subunit B [K02109]
- atpE (FJ709_19445): F0F1 ATP synthase subunit C [K02110]
- atpA (FJ709_19430): F0F1 ATP synthase subunit alpha [K02111; EC 7.1.2.2, 7.2.2.1]
- atpD (FJ709_19420): F0F1 ATP synthase subunit beta [K02112; EC 7.1.2.2, 7.2.2.1]
- atpH (FJ709_19435): F0F1 ATP synthase subunit delta [K02113]
- atpC (FJ709_19415): F0F1 ATP synthase subunit epsilon [K02114]
- atpG (FJ709_19425): F0F1 ATP synthase subunit gamma [K02115]
- FJ709_18405: cytochrome c oxidase assembly protein [K02258]
- ctaD (FJ709_18400): cytochrome c oxidase subunit I [K02274; EC 7.1.1.9]
- coxB (FJ709_18395): cytochrome c oxidase subunit II [K02275; EC 7.1.1.9]
- FJ709_18410: cytochrome c oxidase subunit 3 [K02276; EC 7.1.1.9]
- nagB (FJ709_15285): glucosamine-6-phosphate deaminase [K02564; EC 3.5.99.6]
- torC (FJ709_04105): pentaheme c-type cytochrome TorC [K03532]
- torD (FJ709_04095): molecular chaperone TorD [K03533]
- FJ709_01330: peptidoglycan glycosyltransferase FtsI [K03587; EC 3.4.16.4]
- mtgA (FJ709_02295): monofunctional biosynthetic peptidoglycan transglycosylase [K03814; EC 2.4.99.28]
- FJ709_05080: NAD(P)/FAD-dependent oxidoreductase [K03885; EC 1.6.5.9]
- mrcB (FJ709_16275): penicillin-binding protein 1B [K05365; EC 2.4.99.28, 3.4.16.4]
- FJ709_01600: PBP1A family penicillin-binding protein [K05366; EC 2.4.99.28, 3.4.16.4]
- mrdA (FJ709_04155): penicillin-binding protein 2 [K05515; EC 3.4.16.4]
- FJ709_04135: D-alanyl-D-alanine carboxypeptidase [K07258; EC 3.4.16.4]
- dacB (FJ709_09780): D-alanyl-D-alanine carboxypeptidase/D-alanyl-D-alanine-endopeptidase [K07259; EC 3.4.16.4, 3.4.21.-]

## Modules complete in this genome
- Valine/isoleucine biosynthesis, pyruvate => valine / 2-oxobutanoate => isoleucine (M00019)
- Serine biosynthesis, glycerate-3P => serine (M00020)
- Cysteine biosynthesis, serine => cysteine (M00021)
- Shikimate pathway, phosphoenolpyruvate + erythrose-4P => chorismate (M00022)
- Tryptophan biosynthesis, chorismate => tryptophan (M00023)
- Phenylalanine biosynthesis, chorismate => phenylpyruvate => phenylalanine (M00024)
- Tyrosine biosynthesis, chorismate => HPP => tyrosine (M00025)
- Riboflavin biosynthesis, plants and bacteria, GTP => riboflavin/FMN/FAD (M00125)
- Tetrahydrofolate biosynthesis, GTP => THF (M00126)
- Histidine biosynthesis, PRPP => histidine (M00026)
- Ornithine biosynthesis, glutamate => ornithine (M00028)
- Thiamine biosynthesis, prokaryotes, AIR (+ DXP/tyrosine) => TMP/TPP (M00127)
- De novo purine biosynthesis, PRPP + glutamine => IMP (M00048)
- Adenine ribonucleotide biosynthesis, IMP => ADP,ATP (M00049)
- Guanine ribonucleotide biosynthesis, IMP => GDP,GTP (M00050)
- Pyrimidine ribonucleotide biosynthesis, UMP => UDP/UTP,CDP/CTP (M00052)
- Cytochrome c oxidase, cbb3-type (M00156)
- Deoxyribonucleotide biosynthesis, ADP/GDP/CDP/UDP => dATP/dGTP/dCTP/dUTP (M00053)
- Leucine degradation, leucine => acetoacetate + acetyl-CoA (M00036)
- beta-Oxidation, acyl-CoA synthesis (M00086)
- KDO2-lipid A biosynthesis, Raetz pathway, LpxL-LpxM type (M00060)
- CMP-KDO biosynthesis, ribulose-5P => CMP-KDO (M00063)
- ADP-LDmanHep biosynthesis, sedoheptulose-7P => ADP-LDmanHep (M00064)
- Cytochrome bd ubiquinol oxidase (M00153)
- Tyrosine degradation, tyrosine => homogentisate (M00044)
- Histidine degradation, histidine => N-formiminoglutamate => glutamate (M00045)
- Succinate dehydrogenase, prokaryotes (M00149)
- Citrate cycle, first carbon oxidation, oxaloacetate => 2-oxoglutarate (M00010)
- Citrate cycle, second carbon oxidation, 2-oxoglutarate => oxaloacetate (M00011)
- Glyoxylate cycle (M00012)
- Glycolysis, core module involving three-carbon compounds (M00002)
- Gluconeogenesis, oxaloacetate => fructose-6P (M00003)
- Pentose phosphate pathway (Pentose phosphate cycle) (M00004)
- PRPP biosynthesis, ribose-5P => PRPP (M00005)
- Pentose phosphate pathway, oxidative phase, glucose-6P => ribulose-5P (M00006)
- NAD biosynthesis, aspartate => quinolinate => NAD (M00115)
- Menaquinone biosynthesis, chorismate (+ polyprenyl-PP) => menaquinol (M00116)
- Ubiquinone biosynthesis, prokaryotes, chorismate (+ polyprenyl-PP) => ubiquinol (M00117)
- Glutathione biosynthesis, glutamate => glutathione (M00118)
- Pentose phosphate pathway, non-oxidative phase, fructose-6P => ribose-5P (M00007)
- Entner-Doudoroff pathway, glucose-6P => glyceraldehyde-3P + pyruvate (M00008)
- Citrate cycle (TCA cycle, Krebs cycle) (M00009)
- Proline biosynthesis, glutamate => proline (M00015)
- Lysine biosynthesis, succinyl-DAP pathway, aspartate => lysine (M00016)
- Methionine biosynthesis, aspartate => homoserine => methionine (M00017)
- Threonine biosynthesis, aspartate => homoserine => threonine (M00018)
- Coenzyme A biosynthesis, pantothenate => CoA (M00120)
- Heme biosynthesis, plants and bacteria, glutamate => heme (M00121)
- Biotin biosynthesis, pimeloyl-ACP/CoA => biotin (M00123)
- Pyridoxal phosphate biosynthesis, erythrose-4P => pyridoxal-P (M00124)
- Assimilatory sulfate reduction, sulfate => H2S (M00176)
- Cytochrome bc1 complex respiratory unit (M00151)
- Cytochrome c oxidase, prokaryotes (M00155)
- Betaine biosynthesis, choline => betaine (M00555)
- Glycine cleavage system (M00621)
- Dissimilatory nitrate reduction, nitrate => ammonia (M00530)
- Isoleucine biosynthesis, threonine => 2-oxobutanoate => isoleucine (M00570)
- F-type ATPase, prokaryotes and chloroplasts (M00157)
- Phosphate acetyltransferase-acetate kinase pathway, acetyl-CoA => acetate (M00579)
- Leucine biosynthesis, 2-oxoisovalerate => 2-oxoisocaproate (M00432)
- Fatty acid biosynthesis, elongation (M00083)
- CAM (Crassulacean acid metabolism), dark (M00168)
- Pyruvate oxidation, pyruvate => acetyl-CoA (M00307)
- beta-Oxidation (M00087)
- Phosphatidylethanolamine (PE) biosynthesis, PA => PS => PE (M00093)
- Arginine biosynthesis, ornithine => arginine (M00844)
- Glycogen degradation, glycogen => glucose-6P (M00855)
- dTDP-L-Rha biosynthesis, Glc-1P => dTDP-L-Rha (M00793)
- Glycogen biosynthesis, glucose-1P => glycogen/starch (M00854)
- Lipoic acid biosynthesis, plants and bacteria, octanoyl-ACP => dihydrolipoyl-E2/H (M00881)
- Molybdenum cofactor biosynthesis, GTP => molybdenum cofactor (M00880)
- Pyrimidine deoxyribonucleotide biosynthesis, UDP => dTTP (M00938)
- Proline degradation, proline => glutamate (M00970)
- UDP-GlcNAc biosynthesis, prokaryotes, Fru-6P => UDP-GlcNAc (M00909)
- UDP-MurNAc biosynthesis, Fru-6P => UDP-MurNAc (M00995)
- GDP-L-Fuc biosynthesis, GDP-Man => GDP-L-Fuc (M01016)
- UDP-GlcA/GalA biosynthesis, UDP-Glc => UDP-GlcA => UDP-GalA (M00999)
- UDP-ManNAc3NAcA biosynthesis, UDP-GlcNAc => UDP-ManNAc3NAcA (M01035)
- UDP-MurNAc biosynthesis, anhMurNAc => UDP-MurNAc (M00996)
- Methylcitrate cycle (M00982)

## Related pathways
- Glycolysis / Gluconeogenesis; Citrate cycle (TCA cycle); Pentose phosphate pathway; Pentose and glucuronate interconversions; Fructose and mannose metabolism; Galactose metabolism; Ascorbate and aldarate metabolism; Fatty acid biosynthesis; Fatty acid degradation; Ubiquinone and other terpenoid-quinone biosynthesis; Oxidative phosphorylation; Arginine biosynthesis; Purine metabolism; Pyrimidine metabolism; Alanine, aspartate and glutamate metabolism; Glycine, serine and threonine metabolism; Monobactam biosynthesis; Cysteine and methionine metabolism; Valine, leucine and isoleucine degradation; Valine, leucine and isoleucine biosynthesis; Lysine biosynthesis; Lysine degradation; Arginine and proline metabolism; Carbapenem biosynthesis; Histidine metabolism; Tyrosine metabolism; Phenylalanine metabolism; Chlorocyclohexane and chlorobenzene degradation; Benzoate degradation; Fluorobenzoate degradation; Tryptophan metabolism; Phenylalanine, tyrosine and tryptophan biosynthesis; Novobiocin biosynthesis; beta-Alanine metabolism; Taurine and hypotaurine metabolism; Selenocompound metabolism; Cyanoamino acid metabolism; D-Amino acid metabolism; Glutathione metabolism; Starch and sucrose metabolism; Other glycan degradation; Amino sugar and nucleotide sugar metabolism; Streptomycin biosynthesis; Polyketide sugar unit biosynthesis; Acarbose and validamycin biosynthesis; Lipopolysaccharide biosynthesis; O-Antigen nucleotide sugar biosynthesis; O-Antigen repeat unit biosynthesis; Exopolysaccharide biosynthesis; Peptidoglycan biosynthesis; Teichoic acid biosynthesis; Glycerolipid metabolism; Inositol phosphate metabolism; Glycerophospholipid metabolism; Ether lipid metabolism; Arachidonic acid metabolism; alpha-Linolenic acid metabolism; Sphingolipid metabolism; Pyruvate metabolism; Toluene degradation; Chloroalkane and chloroalkene degradation; Naphthalene degradation; Aminobenzoate degradation; Glyoxylate and dicarboxylate metabolism; Nitrotoluene degradation; Propanoate metabolism; Styrene degradation; Butanoate metabolism; C5-Branched dibasic acid metabolism; One carbon pool by folate; Methane metabolism; Carbon fixation by Calvin cycle; Other carbon fixation pathways; Thiamine metabolism; Riboflavin metabolism; Vitamin B6 metabolism; Nicotinate and nicotinamide metabolism; Pantothenate and CoA biosynthesis; Biotin metabolism; Lipoic acid metabolism; Folate biosynthesis; Porphyrin metabolism; Terpenoid backbone biosynthesis; Pinene, camphor and geraniol degradation; Nitrogen metabolism; Sulfur metabolism; Caprolactam degradation; Degradation of flavonoids; Biosynthesis of various plant secondary metabolites; Biosynthesis of unsaturated fatty acids
